# Cardiolipin Biosynthesis CL(15:0/16:0/18:1(11Z)/18:3(9Z,12Z,15Z)) (SMP0097817, PW098840)

Organism: Drosophila melanogaster
Category: Metabolic

## Description
Cardiolipin (CL) is an important component of the inner mitochondrial membrane where it constitutes about 20% of the total lipid composition. It is essential for the optimal function of numerous enzymes that are involved in mitochondrial energy metabolism (Wikipedia). Cardiolipin biosynthesis occurs mainly in the mitochondria, but there also exists an alternative synthesis route for CDP-diacylglycerol that takes place in the endoplasmic reticulum. This second route may supplement this pathway. All membrane-localized enzymes are coloured dark green in the image. First, dihydroxyacetone phosphate (or glycerone phosphate) from glycolysis is used by the cytosolic enzyme glycerol-3-phosphate dehydrogenase [NAD(+)] to synthesize sn-glycerol 3-phosphate. Second, the mitochondrial outer membrane enzyme glycerol-3-phosphate acyltransferase esterifies an acyl-group to the sn-1 position of sn-glycerol 3-phosphate to form 1-acyl-sn-glycerol 3-phosphate (lysophosphatidic acid or LPA). Third, the enzyme 1-acyl-sn-glycerol-3-phosphate acyltransferase converts LPA into phosphatidic acid (PA or 1,2-diacyl-sn-glycerol 3-phosphate) by esterifying an acyl-group to the sn-2 position of the glycerol backbone. PA is then transferred to the inner mitochondrial membrane to continue cardiolipin synthesis. Fourth, magnesium-dependent phosphatidate cytidylyltransferase catalyzes the conversion of PA into CDP-diacylglycerol. Fifth, CDP-diacylglycerol--glycerol-3-phosphate 3-phosphatidyltransferase synthesizes phosphatidylglycerophosphate (PGP). Sixth, phosphatidylglycerophosphatase and protein-tyrosine phosphatase dephosphorylates PGP to form phosphatidylglycerol (PG). Last, cardiolipin synthase catalyzes the synthesis of cardiolipin by transferring a phosphatidyl group from a second CDP-diacylglycerol to PG. It requires a divalent metal cation cofactor.

## Reactions
1. NADH + Dihydroxyacetone phosphate + Hydrogen Ion => NAD + Glycerol 3-phosphate; enzyme: Glycerol-3-phosphate dehydrogenase [NAD(+)], cytoplasmic (Gpdh)
2. Pentadecanoyl-CoA + Glycerol 3-phosphate => Coenzyme A + LPA(15:0/0:0); enzyme: BcDNA.GH07066 (mino)
3. Palmityl-CoA + LPA(15:0/0:0) => Coenzyme A + PA(15:0/16:0); enzyme: 1-acyl-sn-glycerol-3-phosphate acyltransferase (Agpat1)
4. Transport: PA(15:0/16:0) [Mitochondrial Outer Membrane] => PA(15:0/16:0) [Mitochondrial Inner Membrane]
5. Cytidine triphosphate + PA(15:0/16:0) => CDP-DG(15:0/16:0) + Pyrophosphate; enzyme: Phosphatidate cytidylyltransferase (CdsA-RA); EC 2.7.7.41
6. CDP-DG(15:0/16:0) + Glycerol 3-phosphate => Cytidine monophosphate + PGP(15:0/16:0); enzyme: CDP-diacylglycerol--glycerol-3-phosphate 3-phosphatidyltransferase (PL D); EC 2.7.8.5
7. PGP(15:0/16:0) + Water => PG(15:0/16:0) + Phosphate; enzyme: Phosphatidylglycerophosphatase and protein-tyrosine phosphatase 1 (PTPMT1)
8. PG(15:0/16:0) + CDP-DG(18:1(11Z)/18:3(9Z,12Z,15Z)) => Cytidine monophosphate + CL(15:0/16:0/18:1(11Z)/18:3(9Z,12Z,15Z)); enzyme: Probable cardiolipin synthase (CMP-forming) (CLS)

## Linked pathways
Glycolysis via Dihydroxyacetone phosphate

## Proteins
Phosphatidate cytidylyltransferase (CdsA-RA, B6IDT4); BcDNA.GH07066 (mino, Q9Y137); 1-acyl-sn-glycerol-3-phosphate acyltransferase (Agpat1, Q9VYJ4); Glycerol-3-phosphate dehydrogenase [NAD(+)], cytoplasmic (Gpdh, Q9VML0); CDP-diacylglycerol--glycerol-3-phosphate 3-phosphatidyltransferase (PL D, Q9VE36); Phosphatidylglycerophosphatase and protein-tyrosine phosphatase 1 (PTPMT1, Q9VCI6); Probable cardiolipin synthase (CMP-forming) (CLS, Q9VBN4)

## Metabolites
CDP-DG(15:0/16:0); CDP-DG(18:1(11Z)/18:3(9Z,12Z,15Z)); CL(15:0/16:0/18:1(11Z)/18:3(9Z,12Z,15Z)); Coenzyme A; Cytidine monophosphate; Cytidine triphosphate; Dihydroxyacetone phosphate; Glycerol 3-phosphate; Hydrogen Ion; LPA(15:0/0:0); NAD; NADH; PA(15:0/16:0); PG(15:0/16:0); PGP(15:0/16:0); Palmityl-CoA; Pentadecanoyl-CoA; Phosphate; Pyrophosphate; Water